One subsystem of Oscillatoria-nigro-viridis (paromita98/RECONSTRUCTION-OF-GENOME-SCALE-METABOLIC-MODEL), a genome-scale metabolic model of an organism or community that the file does not name: 17 reactions and 1 gene.

1. Acyl-CoA:2-acyl-sn-glycerol-3-phosphate O-acyltransferase, EC 2.3.1.51
   Acyl-CoA + 2-Acyl-sn-glycerol 3-phosphate -> H+ + CoA + 1,2-diacyl-sn-glycerol 3-phosphate  (cytosol)
   Genes: NC_019729_1_2947721_2947161

2. 1-tetradecanoyl-sn-glycerol 3-phosphate O-acyltransferase (n-C12:0), EC 2.3.1.51
   H+ + Dodecanoyl-ACP + 1-dodecanoyl-sn-glycerol 3-phosphate -> ACP + 1,2-didodecanoyl-sn-glycerol 3-phosphate  (cytosol)
   Genes: NC_019729_1_2947721_2947161

3. 1-tetradecanoyl-sn-glycerol 3-phosphate O-acyltransferase (n-C14:0), EC 2.3.1.51
   H+ + Myristoyl-ACP + 1-tetradecanoyl-sn-glycerol 3-phosphate <-> ACP + 1,2-ditetradecanoyl-sn-glycerol 3-phosphate  (cytosol)
   Genes: NC_019729_1_2947721_2947161

4. 1-tetradec-7-enoyl-sn-glycerol 3-phosphate O-acyltransferase (n-C14:1), EC 2.3.1.51
   Tetradecenoyl-ACP + 1-tetradec-7-enoyl-sn-glycerol 3-phosphate -> ACP + 1,2-ditetradec-7-enoyl-sn-glycerol 3-phosphate  (cytosol)
   Genes: NC_019729_1_2947721_2947161

5. 1-hexadecanoyl-sn-glycerol 3-phosphate O-acyltransferase (n-C16:0), EC 2.3.1.51
   Palmitoyl-ACP + 1-hexadecanoyl-sn-glycerol 3-phosphate -> ACP + 1,2-dihexadecanoyl-sn-glycerol 3-phosphate  (cytosol)
   Genes: NC_019729_1_2947721_2947161

6. 1-hexadec-7-enoyl-sn-glycerol 3-phosphate O-acyltransferase (n-C16:1), EC 2.3.1.51
   Hexadecenoyl-ACP + 1-hexadec-9-enoyl-sn-glycerol 3-phosphate -> ACP + 1,2-dihexadec-9-enoyl-sn-glycerol 3-phosphate  (cytosol)
   Genes: NC_019729_1_2947721_2947161

7. 1-octadecanoyl-sn-glycerol 3-phosphate O-acyltransferase (n-C18:0), EC 2.3.1.51
   H+ + Octadecanoyl-ACP + 1-octadecanoyl-sn-glycerol 3-phosphate -> ACP + 1,2-dioctadecanoyl-sn-glycerol 3-phosphate  (cytosol)
   Genes: NC_019729_1_2947721_2947161

8. 1-octadec-7-enoyl-sn-glycerol 3-phosphate O-acyltransferase (n-C18:1), EC 2.3.1.51
   Octadecenoyl-ACP + 1-octadec-11-enoyl-sn-glycerol 3-phosphate -> ACP + 1,2-dioctadec-11-enoyl-sn-glycerol 3-phosphate  (cytosol)
   Genes: NC_019729_1_2947721_2947161

9. palmitoyl-1-acylglycerol-3-phosphate O-acyltransferase, EC 2.3.1.51
   Palmitoyl-CoA + 1-hexadecanoyl-sn-glycerol 3-phosphate -> CoA + 1,2-dihexadecanoyl-sn-glycerol 3-phosphate  (cytosol)
   Genes: NC_019729_1_2947721_2947161

10. myristoyl-1-acylglycerol-3-phosphate O-acyltransferase, EC 2.3.1.51
   H+ + Myristoyl-CoA + 1-tetradecanoyl-sn-glycerol 3-phosphate -> CoA + 1,2-ditetradecanoyl-sn-glycerol 3-phosphate  (cytosol)
   Genes: NC_019729_1_2947721_2947161

11. stearoyl-1-acylglycerol-3-phosphate O-acyltransferase, EC 2.3.1.51
   H+ + strcoa + 1-octadecanoyl-sn-glycerol 3-phosphate -> CoA + 1,2-dioctadecanoyl-sn-glycerol 3-phosphate  (cytosol)
   Genes: NC_019729_1_2947721_2947161

12. isoheptadecanoyl-1-acylglycerol-3-phosphate O-acyltransferase, EC 2.3.1.51
   fa11coa + 1-isoheptadecanoyl-sn-glycerol 3-phosphate -> H+ + CoA + 1,2-diisoheptadecanoyl-sn-glycerol 3-phosphate  (cytosol)
   Genes: NC_019729_1_2947721_2947161

13. anteisoheptadecanoyl-1-acylglycerol-3-phosphate O-acyltransferase, EC 2.3.1.51
   fa12coa + 1-anteisoheptadecanoyl-sn-glycerol 3-phosphate -> H+ + CoA + 1,2-dianteisoheptadecanoyl-sn-glycerol 3-phosphate  (cytosol)
   Genes: NC_019729_1_2947721_2947161

14. isotetradecanoyl-1-acylglycerol-3-phosphate O-acyltransferase, EC 2.3.1.51
   fa1coa + 1-isotetradecanoyl-sn-glycerol 3-phosphate -> H+ + CoA + 1,2-diisotetradecanoyl-sn-glycerol 3-phosphate  (cytosol)
   Genes: NC_019729_1_2947721_2947161

15. isopentadecanoyl-1-acylglycerol-3-phosphate O-acyltransferase, EC 2.3.1.51
   fa3coa + 1-isopentadecanoyl-sn-glycerol 3-phosphate -> H+ + CoA + 1,2-diisopentadecanoyl-sn-glycerol 3-phosphate  (cytosol)
   Genes: NC_019729_1_2947721_2947161

16. anteisopentadecanoyl-1-acylglycerol-3-phosphate O-acyltransferase, EC 2.3.1.51
   fa4coa + 1-anteisopentadecanoyl-sn-glycerol 3-phosphate -> H+ + CoA + 1,2-dianteisopentadecanoyl-sn-glycerol 3-phosphate  (cytosol)
   Genes: NC_019729_1_2947721_2947161

17. isohexadecanoyl-1-acylglycerol-3-phosphate O-acyltransferase, EC 2.3.1.51
   fa6coa + 1-isohexadecanoyl-sn-glycerol 3-phosphate -> H+ + CoA + 1,2-diisohexadecanoyl-sn-glycerol 3-phosphate  (cytosol)
   Genes: NC_019729_1_2947721_2947161

Subsystem: diacylglycerol and triacylglycerol biosynthesis